997890.6 (emmamglass/PATHGENN): Riboflavin metabolism
Organism: Bacteroides uniformis CL03T12C37
10 reactions and 12 genes.
The model file names no subsystems; reactions are grouped by the subsystem or pathway that their identifiers have in BiGG, VMH, KEGG or MetaCyc, so a group may be only a fragment of its pathway.
Identifiers like bhf:C3V43_10790 are KEGG genes, often of other species, which seem to stand in for this genome's matching genes.

1. 3,4-Dihydroxy-2-butanone 4-phosphate synthase (rxn32814_c), EC 4.1.99.12
   D-Ribulose5-phosphate → 3-4-dihydroxy-2-butanone4-phosphate + Formate + H+  (cytosol)
   Genes: bhf:C3V43_10790 or bun:Bun01g_02050

2. 5-amino-6-(D-ribitylamino)uracil butanedionetransferase (rxn32021_c), EC 2.5.1.78
   4--1-D-Ribitylamino-5-aminouracil + 3-4-dihydroxy-2-butanone4-phosphate → 6-7-Dimethyl-8--1-D-ribityllumazine + 2 H2O + Phosphate + H+  (cytosol)
   Genes: bun:Bun01g_17120

3. 6,7-Dimethyl-8-(1-D-ribityl)lumazine:6,7-dimethyl-8-(1-D-ribityl) (rxn32591_c), EC 2.5.1.9
   H+ + 2 6-7-Dimethyl-8--1-D-ribityllumazine → Riboflavin + 4--1-D-Ribitylamino-5-aminouracil  (cytosol)
   Genes: bun:Bun01g_30940

4. ATP:riboflavin 5'-phosphotransferase (rxn32424_c), EC 2.7.1.26
   Riboflavin + ATP ⇌ FMN + ADP  (cytosol)
   Genes: sbr:SY1_23010 or bun:Bun01g_04840

5. ATP:FMN adenylyltransferase (rxn33129_c), EC 2.7.7.2
   ATP + FMN → FAD + PPi  (cytosol)
   Genes: sbr:SY1_23010 or bun:Bun01g_04840

6. Fmn Hydrolase (rxn38689_c), EC 3.1.3.-, 3.1.3.102, 3.1.3.2
   H2O + FMN → Phosphate + H+ + Riboflavin  (cytosol)
   Genes: amc:MADE_1008505 or erm:EYR00_04730

7. 5-amino-6-(5-phosphoribitylamino)uracil phosphatase (rxn31834_c), EC 3.1.3.-, 3.1.3.104
   5-Amino-6--5-phosphoribitylaminouracil + H2O → 4--1-D-Ribitylamino-5-aminouracil + Phosphate  (cytosol)
   Genes: erm:EYR00_04730 or baci:B1NLA3E_08120 or bmet:BMMGA3_09445

8. 5-Amino-6-(5-Phosphoribitylamino)Uracil:Nadp+ 1'-Oxidoreductase (rxn33143_c), EC 1.1.1.193
   NADP + 5-Amino-6--5-phosphoribitylaminouracil ⇌ NADPH + H+ + 5-Amino-6--5-phosphoribosylaminouracil  (cytosol)
   Genes: sphs:ETR14_10920 or bun:Bun01g_03130

9. GTP 7,8-8,9-dihydrolase (diphosphate-forming) (rxn32287_c), EC 3.5.4.25
   3 H2O + GTP → PPi + Formate + 3 H+ + 2,5-Diamino-6-(5'-phosphoribosylamino)-4-pyrimidineone  (cytosol)
   Genes: bun:Bun01g_02050

10. 2,5-Diamino-6-hydroxy-4-(5-phosphoribosylamino)-pyrimidine 2-aminohydrolase (rxn32932_c), EC 3.5.4.26
   2,5-Diamino-6-(5'-phosphoribosylamino)-4-pyrimidineone + H2O + H+ → 5-Amino-6--5-phosphoribosylaminouracil + NH3  (cytosol)
   Genes: sphs:ETR14_10920 or bun:Bun01g_03130